One subsystem of Path2Models BMID000000140765, a genome-scale metabolic model of Agrobacterium tumefaciens (strain C58 / ATCC 33970): 2 reactions and 8 genes.
The model assigns no subsystems; reactions are grouped by the KEGG pathway of their KEGG reaction, so a group may be only a fragment of its pathway. Arrows are two-way because the pipeline did not curate directions.

1. L-glutamate:NAD+ oxidoreductase (deaminating), EC 1.4.1.2, 1.4.1.3, 1.4.1.4
   H2O + NAD(+) + L-glutamate <=> H(+) + NADH(2-) + NH4(+) + 2-oxoglutarate  (intracellular)
   Genes: ATU_RS13460 or ATU_RS00695 or ATU_RS10725 or ATU_RS17595 or gltB or ATU_RS20020

2. (5-L-glutamyl)-peptide:taurine 5-glutamyltransferase, EC 2.3.2.2
   taurine + (5-L-Glutamyl)-peptide <=> a peptide + 5-Glutamyl-taurine  (intracellular)
   Genes: ATU_RS22155 or ggt

Subsystem: Taurine and hypotaurine metabolism